Porphyrin and chlorophyll metabolism in Pseudomonas aeruginosa
Subsystem of Pseudomonas_aeruginosa_BLD16_1_SEED_model (liaochen1988/Source_code_for_Pseudomonas_Metabolomics_Paper), a genome-scale metabolic model of Pseudomonas aeruginosa. It holds 30 reactions and 21 genes.
The model file names no subsystems; reactions are grouped by the subsystem or pathway that their identifiers have in BiGG, VMH, KEGG or MetaCyc, so a group may be only a fragment of its pathway.

1. Uroporphyrinogen I carboxy-lyase (rxn03384_c0), EC 4.1.1.37
   4 H+ + UroporphyrinogenI ⇌ 4 CO2 + CoproporphyrinogenI  (cytosol_0)
   Genes: fig|287.6642.peg.5956

2. 5 aminolevulinate hydro lyase adding 5 aminolevulinate and cyclizing porphobilinogen forming (rxn00029_c0), EC 4.2.1.24
   2 5-Aminolevulinate → 2 H2O + H+ + Porphobilinogen  (cytosol_0)
   Genes: fig|287.6642.peg.6244

3. porphobilinogen 4 2 carboxyethyl 3 carboxymethylpyrrol 2 ylmethyltransferase hydrolysing (rxn00060_c0), EC 2.5.1.61, 4.3.1.8
   H2O + 4 Porphobilinogen → 4 NH3 + Hydroxymethylbilane  (cytosol_0)
   Genes: fig|287.6642.peg.6262

4. Hydroxymethylbilane hydro-lyase(cyclizing) (rxn02264_c0), EC 4.2.1.75
   Hydroxymethylbilane ⇌ H2O + UroporphyrinogenIII  (cytosol_0)
   Genes: fig|287.6642.peg.6261 or fig|287.6642.peg.4980

5. Uroporphyrinogen-III carboxy-lyase (rxn02288_c0), EC 4.1.1.37
   4 H+ + UroporphyrinogenIII ⇌ 4 CO2 + CoproporphyrinogenIII  (cytosol_0)
   Genes: fig|287.6642.peg.5956

6. coproporphyrinogen III S adenosyl L methionine oxidoreductasedecarboxylating (rxn04704_c0), EC 1.3.98.3, 1.3.99.22
   2 S-Adenosyl-L-methionine + CoproporphyrinogenIII ⇌ 2 CO2 + 2 L-Methionine + ProtoporphyrinogenIX + 2 5'-Deoxyadenosine  (cytosol_0)
   Genes: fig|287.6642.peg.4194

7. Coproporphyrinogen:oxygen oxidoreductase(decarboxylating) (rxn02303_c0), EC 1.3.3.3
   O2 + 2 H+ + CoproporphyrinogenIII ⇌ 2 H2O + 2 CO2 + ProtoporphyrinogenIX  (cytosol_0)
   Genes: fig|287.6642.peg.24

8. Protoporphyrinogen-IX:oxygen oxidoreductase (rxn02304_c0), EC 1.3.3.4
   3 O2 + 2 ProtoporphyrinogenIX → 2 Protoporphyrin + 6 H2O  (cytosol_0)
   Genes: unknown gene

9. protoheme ferro lyase protoporphyrin forming (rxn00224_c0), EC 4.99.1.1
   Protoporphyrin + Fe2+ ⇌ Heme + 2 H+  (cytosol_0)
   Genes: fig|287.6642.peg.5546

10. L-threonine-O-3-phosphate carboxy-lyase (rxn04385_c0), EC 4.1.1.81
   H+ + L-Threonine phosphate → CO2 + (R)-1-Aminopropan-2-yl phosphate  (cytosol_0)
   Genes: fig|287.6642.peg.4472

11. adenosylcobyric acid:(R)-1-aminopropan-2-yl phosphate ligase (rxn04384_c0), EC 6.3.1.10
   ATP + (R)-1-Aminopropan-2-yl phosphate + Adenosylcobyric acid ⇌ ADP + Phosphate + H+ + Adenosyl cobinamide phosphate  (cytosol_0)
   Genes: fig|287.6642.peg.4473

12. Adenosyl cobinamide kinase (rxn03536_c0), EC 2.7.1.156
   ATP + Adenosyl cobinamide ⇌ ADP + H+ + Adenosyl cobinamide phosphate  (cytosol_0)
   Genes: fig|287.6642.peg.4470

13. Adenosyl cobinamide phosphate guanyltransferase (rxn03537_c0), EC 2.7.7.62
   GTP + Adenosyl cobinamide phosphate ⇌ PPi + H+ + Adenosylcobinamide-GDP  (cytosol_0)
   Genes: fig|287.6642.peg.4470

14. Adenosylcobalamin 5'-phosphate synthase (rxn03538_c0), EC 2.7.8.26
   alpha-Ribazole + Adenosylcobinamide-GDP ⇌ H+ + GMP + Calomide  (cytosol_0)
   Genes: fig|287.6642.peg.4467

15. rxn04413 (rxn04413_c0), EC 2.7.1.156
   GTP + Adenosyl cobinamide ⇌ GDP + H+ + Adenosyl cobinamide phosphate  (cytosol_0)
   Genes: fig|287.6642.peg.4470

16. precorrin-8X methylmutase (rxn04052_c0), EC 5.4.1.2, 5.4.99.60
   2 H+ + Cobalt-precorrin 8 ⇌ Cobyrinate  (cytosol_0)
   Genes: fig|287.6642.peg.6355

17. cobalt precorrin 5A acylhydrolase (rxn07586_c0), EC 3.7.1.12
   H2O + Cobalt-precorrin 5 ⇌ Acetaldehyde + Cobalt-precorrin 5B  (cytosol_0)
   Genes: fig|287.6642.peg.3530

18. cob(II)yrinic acid-a,c-diamide:FMN oxidoreductase (rxn11650_c0), EC 1.16.8.1
   FMNH2 + 2 Cob(II)yrinate diamide ⇌ FMN + 3 H+ + 2 Cob(I)yrinate diamide  (cytosol_0)
   Genes: fig|287.6642.peg.4474

19. ATP:cob(I)yrinic acid-a,c-diamide Cobeta-adenosyltransferase (rxn03535_c0), EC 2.5.1.17
   ATP + H+ + Cob(I)yrinate diamide ⇌ Triphosphate + Adenosyl cobyrinate diamide  (cytosol_0)
   Genes: fig|287.6642.peg.4476

20. ATP:cobinamide Cobeta-adenosyltransferase (rxn05029_c0), EC 2.5.1.17
   ATP + H+ + Cobinamide ⇌ Triphosphate + Adenosyl cobinamide  (cytosol_0)
   Genes: fig|287.6642.peg.4476

21. adenosylcobyric acid:(R)-1-aminopropan-2-ol ligase (ADP-forming) (rxn05054_c0), EC 6.3.1.10
   ATP + 1-Aminopropan-2-ol + Adenosylcobyric acid ⇌ ADP + Phosphate + H+ + Adenosyl cobinamide  (cytosol_0)
   Genes: fig|287.6642.peg.4473

22. adenosylcobyric acid synthase (glutamine-hydrolysing) (rxn03540_c0), EC 6.3.5.10
   4 H2O + 4 ATP + 4 L-Glutamine + Adenosyl cobyrinate diamide ⇌ 4 ADP + 4 Phosphate + 4 L-Glutamate + 4 H+ + Adenosylcobyric acid  (cytosol_0)
   Genes: fig|287.6642.peg.4471

23. L-Glutamate:tRNA(Glu) ligase (AMP-forming) (rxn06937_c0), EC 6.1.1.17, 6.1.1.24
   ATP + L-Glutamate + tRNA-Glu → PPi + AMP + H+ + L-Glutamyl-tRNA-Glu  (cytosol_0)
   Genes: fig|287.6642.peg.1963

24. L glutamate semialdehyde NADP oxidoreductaseL glutamyl tRNAGlu forming (rxn06591_c0), EC 1.2.1.70
   NADPH + H+ + L-Glutamyl-tRNA-Glu ⇌ NADP + L-Glutamate1-semialdehyde + tRNA-Glu  (cytosol_0)
   Genes: fig|287.6642.peg.5557

25. Nicotinate nucleotide dimethylbenzimidazole phospho D ribosyltransferase (rxn02897_c0), EC 2.4.2.21
   Nicotinate ribonucleotide + Dimethylbenzimidazole ⇌ H+ + Niacin + alpha-Ribazole 5'-phosphate  (cytosol_0)
   Genes: fig|287.6642.peg.4469

26. alpha-ribazole 5-phosphate phosphatase (rxn03150_c0), EC 3.1.3.73
   H2O + alpha-Ribazole 5'-phosphate → Phosphate + alpha-Ribazole  (cytosol_0)
   Genes: fig|287.6642.peg.4468

27. Precorrin 8X 11,12-methylmutase (rxn03512_c0), EC 5.4.1.2, 5.4.99.61
   3 H+ + Precorrin 8 ⇌ Hydrogenobyrinate  (cytosol_0)
   Genes: fig|287.6642.peg.6355

28. S-Adenosyl-L-methionine:uroporphyrin-III C-methyltransferase (rxn02774_c0), EC 1.3.1.76
   Precorrin 2 + NAD → 2 H+ + Sirohydrochlorin + NADH  (cytosol_0)
   Genes: unknown gene

29. S-Adenosyl-L-methionine:uroporphyrin-III C-methyltransferase (rxn02056_c0), EC 4.99.1.4
   Sirohydrochlorin + Fe2+ → Siroheme + 2 H+  (cytosol_0)
   Genes: unknown gene

30. Fe(II):oxygen oxidoreductase (rxn00056_c0), EC 1.16.3.1
   2 H2O + 4 fe3 → 4 Fe2+ + 4 H+ + O2  (cytosol_0)
   Genes: unknown gene